Pathway: Arginine biosynthesis - Yersinia pestis Harbin 35 (biovar Medievalis)
KEGG pathway yph00220
Organism: Yersinia pestis Harbin 35 (biovar Medievalis) (Prokaryotes > Bacteria > Enterobacteria > Yersinia)
Genes are placed on KEGG's reference pathway by orthology. The organism may not use every step.
Class: Metabolism > Amino acid metabolism

[Ornithine biosynthesis, glutamate => ornithine (module M00028, complete in this genome)]
Step 1: L-Glutamate => N-Acetyl-L-glutamate. Acetyl-CoA + L-Glutamate <=> CoA + N-Acetyl-L-glutamate (R00259, EC 2.3.1.1). Catalysed by amino-acid N-acetyltransferase: argA (YPC_1053).
Step 2: N-Acetyl-L-glutamate => N-Acetyl-L-glutamate 5-phosphate. ATP + N-Acetyl-L-glutamate <=> ADP + N-Acetyl-L-glutamate 5-phosphate (R02649, EC 2.7.2.8). Catalysed by acetylglutamate kinase: argB (YPC_0290).
Step 3: N-Acetyl-L-glutamate 5-phosphate => N-Acetyl-L-glutamate 5-semialdehyde. N-Acetyl-L-glutamate 5-semialdehyde + Orthophosphate + NADP+ <=> N-Acetyl-L-glutamate 5-phosphate + NADPH + H+ (R03443, EC 1.2.1.38). Catalysed by N-acetyl-gamma-glutamyl-phosphate reductase: argC (YPC_0289).
Step 4: N-Acetyl-L-glutamate 5-semialdehyde => N-Acetylornithine. N-Acetylornithine + 2-Oxoglutarate <=> N-Acetyl-L-glutamate 5-semialdehyde + L-Glutamate (R02283, EC 2.6.1.11). Catalysed by acetylornithine/N-succinyldiaminopimelate aminotransferase: YPC_0108.
Step 5: N-Acetylornithine => L-Ornithine. N-Acetylornithine + H2O <=> Acetate + L-Ornithine (R00669, EC 3.5.1.16). Catalysed by acetylornithine deacetylase: argE (YPC_0288).

[Arginine biosynthesis, ornithine => arginine (module M00844, complete in this genome)]
Step 1: Carbamoyl phosphate + L-Ornithine => L-Citrulline. Carbamoyl phosphate + L-Ornithine <=> Orthophosphate + L-Citrulline (R01398, EC 2.1.3.3). Catalysed by ornithine carbamoyltransferase: argI (YPC_3783).
Step 2: L-Citrulline + L-Aspartate => N-(L-Arginino)succinate. ATP + L-Citrulline + L-Aspartate <=> AMP + Diphosphate + N-(L-Arginino)succinate (R01954, EC 6.3.4.5). Catalysed by argininosuccinate synthase: argG (YPC_2577).
Step 3: N-(L-Arginino)succinate => L-Arginine + Fumarate. N-(L-Arginino)succinate <=> Fumarate + L-Arginine (R01086, EC 4.3.2.1). Catalysed by argininosuccinate lyase: argH (YPC_0291).

[Further reactions]
  N-Acetyl-L-citrulline => L-Citrulline. N-Acetyl-L-citrulline + H2O <=> Acetate + L-Citrulline (R09107, EC 3.5.1.16). Catalysed by acetylornithine deacetylase: argE.
  Ammonia => L-Glutamine. ATP + L-Glutamate + Ammonia <=> ADP + Orthophosphate + L-Glutamine (R00253, EC 6.3.1.2). Catalysed by glutamine synthetase: glnA (YPC_4226).
  L-Glutamate <=> Ammonia. L-Glutamate + NADP+ + H2O <=> 2-Oxoglutarate + Ammonia + NADPH + H+ (R00248, EC 1.4.1.4). Catalysed by glutamate dehydrogenase (NADP+): gdhA (YPC_4477).
  L-Glutamine => Ammonia. L-Glutamine + H2O <=> L-Glutamate + Ammonia (R00256, EC 3.5.1.2). Catalysed by glutaminase: YPC_0850.
  Urea => Ammonia + HCO3-. Urea + 2 H2O <=> HCO3- + 2 Ammonia (R13420, EC 3.5.1.5). Catalysed by urease subunit alpha: ureC (YPC_3193); urease subunit beta: ureB (YPC_3194); urease subunit gamma: ureA (YPC_3195).
  2-Oxoglutarate => L-Glutamate. L-Alanine + 2-Oxoglutarate <=> Pyruvate + L-Glutamate (R00258, EC 2.6.1.2). Catalysed by alanine-synthesizing transaminase: yfbQ (YPC_1556).
  2-Oxoglutarate => L-Glutamate. L-Aspartate + 2-Oxoglutarate <=> Oxaloacetate + L-Glutamate (R00355, EC 2.6.1.1). Catalysed by aspartate aminotransferase: aspC (YPC_2756).

[Modules complete in this genome]
  Ornithine biosynthesis, glutamate => ornithine (M00028)
  Arginine biosynthesis, ornithine => arginine (M00844)
